AGORA2 Escherichia coli P0304777 8: Cell wall biosynthesis
Organism: Escherichia coli P0304777 8
36 reactions and 22 genes.

1. Ethanolamine ammonia-lyase (ETHAAL), EC 4.3.1.7
   Ethanolamine => Acetaldehyde + Ammonium  (cytosol)
   Genes: ECP03047778_RS12645 or ECP03047778_RS12640

2. glucosamine-1-phosphate N-acetyltransferase (G1PACT), EC 2.3.1.157
   Acetyl-CoA + D-Glucosamine 1-phosphate => N-Acetyl-D-glucosamine 1-phosphate + CoA + H+  (cytosol)
   Genes: 1116169.3.3832_5_4.peg

3. glutamine synthetase (uaaAgld) (GLNSP1), EC 6.3.1.2
   ATP + Ammonium + Undecaprenyl-diphospho-N-acetylmuramoyl-(N-acetylglucosamine)-L-alanyl-D-glutamyl-L-lysyl-D-alanyl-D-alanine => ADP + H+ + phosphate + Undecaprenyl-diphospho-N-acetylmuramoyl-(N-acetylglucosamine)-L-alanyl-D-glutaminyl-L-lysyl-D-alanyl-D-alanine  (cytosol)
   Genes: ECP03047778_RS20395

4. 3-hydroxybutyryl-CoA dehydrogenase (HBCD), EC 1.1.1.157
   3-hydroxyadipyl-CoA + NAD+ => 2 H+ + NADH + 3-Oxoadipyl-CoA  (cytosol)

5. Hexadecanoyl(palmitoyl)-glycerol-3-phosphate O-acyltransferase (HDG3PACT)
   Glycerol 3-phosphate + fa6coa,Iso-C16:0 CoA Isohexadecanoyl-CoA <=> 1-hexadecanoyl-sn-glycerol 3-phosphate + CoA  (cytosol)
   Genes: ECP03047778_RS21360 or (ECP03047778_RS16165 and ECP03047778_RS05645)

6. phosphoglucosamine mutase (PGAMT), EC 5.4.2.10
   D-Glucosamine 1-phosphate <=> D-Glucosamine 6-phosphate  (cytosol)
   Genes: 1116169.3.3245_3.peg

7. Stearoyl-glycerol-3-phosphate O-acyltransferase (SGAT)
   Glycerol 3-phosphate + Stearoyl-CoA (n-C18:0CoA) => 1-octadecanoyl-sn-glycerol 3-phosphate + CoA  (cytosol)
   Genes: ECP03047778_RS21360 or (ECP03047778_RS05645 and ECP03047778_RS16165)

8. Tetradecanoyl-CoA(myristoyl)-glycerol-3-phosphate O-acyltransferase (TDG3PACT)
   Glycerol 3-phosphate + Tetradecanoyl-CoA (n-C14:0CoA) <=> 1-tetradecanoyl-sn-glycerol 3-phosphate + CoA  (cytosol)
   Genes: ECP03047778_RS21360 or (ECP03047778_RS05645 and ECP03047778_RS16165)

9. dTDP-4-amino-4,6-dideoxy-D-glucose transaminase (TDPAGTA), EC 2.6.1.59
   dTDP-4-dehydro-6-deoxy-alpha-D-glucose(2-) + L-glutamate => 2-Oxoglutarate + dTDP-4-amino-4,6-dideoxy-D-galactose  (cytosol)
   Genes: ECP03047778_RS20010

10. dTDP-4-amino-4,6-dideoxy-D-glucose acetyltransferase (TDPADGAT), EC 2.3.1.210
   Acetyl-CoA + dTDP-4-amino-4,6-dideoxy-D-galactose => CoA + dTDP-4-acetamido-4,6-dideoxy-D-galactose + H+  (cytosol)
   Genes: ECP03047778_RS20005

11. DTDP-4-Dehydrorhamnose 3, 5-Epimerase (TDPDRE), EC 5.1.3.13
   dTDP-4-dehydro-6-deoxy-alpha-D-glucose(2-) => dTDP-4-dehydro-6-deoxy-L-mannose(2-)  (cytosol)

12. myristoyl-lipoteichoic acid synthesis (n=24), linked, N-acetylglucosamine substituted (TECA5S140), EC 2.7.8.-
   Myristoyllipoteichoic acid (n=24), linked, unsubstituted + 24 UDP-N-acetyl-alpha-D-glucosamine(2-) <=> 24 H+ + Myristoyllipoteichoic acid (n=24), linked, N-acetyl-D-glucosamine + 24 UDP  (cytosol)
   Genes: ECP03047778_RS19975

13. palmitoyl-lipoteichoic acid synthesis (n=24), linked, N-acetylglucosamine substituted (TECA5S160), EC 2.7.8.-
   Palmitoyllipoteichoic acid (n=24), linked, unsubstituted + 24 UDP-N-acetyl-alpha-D-glucosamine(2-) <=> 24 H+ + Palmitoyllipoteichoic acid (n=24), linked, N-acetyl-D-glucosamine + 24 UDP  (cytosol)
   Genes: ECP03047778_RS19975

14. stearoyl-lipoteichoic acid synthesis (n=24), linked, N-acetylglucosamine substituted (TECA5S180), EC 2.7.8.-
   Stearoyllipoteichoic acid (n=24), linked, unsubstituted + 24 UDP-N-acetyl-alpha-D-glucosamine(2-) <=> 24 H+ + Stearoyllipoteichoic acid (n=24), linked, N-acetyl-D-glucosamine + 24 UDP  (cytosol)
   Genes: ECP03047778_RS19975

15. anteisopentadecanoyl-lipoteichoic acid synthesis (n=24), linked, N-acetylglucosamine substituted (TECA5SAI15), EC 2.7.8.-
   Anteisopentadecanoyllipoteichoic acid (n=24), linked, unsubstituted + 24 UDP-N-acetyl-alpha-D-glucosamine(2-) <=> Anteisopentadecanoyllipoteichoic acid (n=24), linked, N-acetyl-D-glucosamine + 24 H+ + 24 UDP  (cytosol)
   Genes: ECP03047778_RS19975

16. anteisoheptadecanoyl-lipoteichoic acid synthesis (n=24), linked, N-acetylglucosamine substituted (TECA5SAI17), EC 2.7.8.-
   Anteisoheptadecanoyllipoteichoic acid (n=24), linked, unsubstituted + 24 UDP-N-acetyl-alpha-D-glucosamine(2-) <=> Anteisoheptadecanoyllipoteichoic acid (n=24), linked, N-acetyl-D-glucosamine + 24 H+ + 24 UDP  (cytosol)
   Genes: ECP03047778_RS19975

17. isotetradecanoyl-lipoteichoic acid synthesis (n=24), linked, N-acetylglucosamine substituted (TECA5SI14), EC 2.7.8.-
   Isotetradecanoyllipoteichoic acid (n=24), linked, unsubstituted + 24 UDP-N-acetyl-alpha-D-glucosamine(2-) <=> 24 H+ + Isotetradecanoyllipoteichoic acid (n=24), linked, N-acetyl-D-glucosamine + 24 UDP  (cytosol)
   Genes: ECP03047778_RS19975

18. isopentadecanoyl-lipoteichoic acid synthesis (n=24), linked, N-acetylglucosamine substituted (TECA5SI15), EC 2.7.8.-
   Isopentadecanoyllipoteichoic acid (n=24), linked, unsubstituted + 24 UDP-N-acetyl-alpha-D-glucosamine(2-) <=> 24 H+ + Isopentadecanoyllipoteichoic acid (n=24), linked, N-acetyl-D-glucosamine + 24 UDP  (cytosol)
   Genes: ECP03047778_RS19975

19. isohexadecanoyl-lipoteichoic acid synthesis (n=24), linked, N-acetylglucosamine substituted (TECA5SI16), EC 2.7.8.-
   Isohexadecanoyllipoteichoic acid (n=24), linked, unsubstituted + 24 UDP-N-acetyl-alpha-D-glucosamine(2-) <=> 24 H+ + Isohexadecanoyllipoteichoic acid (n=24), linked, N-acetyl-D-glucosamine + 24 UDP  (cytosol)
   Genes: ECP03047778_RS19975

20. isoheptadecanoyl-lipoteichoic acid synthesis (n=24), linked, N-acetylglucosamine substituted (TECA5SI17), EC 2.7.8.-
   Isoheptadecanoyllipoteichoic acid (n=24), linked, unsubstituted + 24 UDP-N-acetyl-alpha-D-glucosamine(2-) <=> 24 H+ + Isoheptadecanoyllipoteichoic acid (n=24), linked, N-acetyl-D-glucosamine + 24 UDP  (cytosol)
   Genes: ECP03047778_RS19975

21. UDP-N-acetylenolpyruvoylglucosamine reductase (UAPGR), EC 1.1.1.158
   H+ + NADPH + UDP-N-acetyl-3-O-(1-carboxyvinyl)-D-glucosamine => NADP+ + UDP-N-acetylmuramate  (cytosol)
   Genes: ECP03047778_RS25725

22. UDP-N-acetylmuramoyl-L-alanine synthetase (UAMAS), EC 6.3.2.8
   L-alanine + ATP + UDP-N-acetylmuramate => ADP + H+ + phosphate + UDP-N-acetylmuramoyl-L-alanine  (cytosol)
   Genes: ECP03047778_RS00445

23. UDP-N-acetylmuramoyl-L-alanyl-D-glutamate synthetase (UAMAGS), EC 6.3.2.9
   ATP + D-Glutamate + UDP-N-acetylmuramoyl-L-alanine => ADP + H+ + phosphate + UDP-N-acetylmuramoyl-L-alanyl-D-glutamate  (cytosol)
   Genes: ECP03047778_RS00430

24. UDP-N-acetylmuramoyl-L-alanyl-D-glutamyl-meso-2,6-diaminopimelate synthetase (UAAGDS), EC 6.3.2.13
   meso-2,6-Diaminoheptanedioate + ATP + UDP-N-acetylmuramoyl-L-alanyl-D-glutamate => ADP + H+ + phosphate + UDP-N-acetylmuramoyl-L-alanyl-D-gamma-glutamyl-meso-2,6-diaminopimelate  (cytosol)
   Genes: ECP03047778_RS00415

25. UDP-N-acetylmuramoyl-L-alanyl-D-glutamyl-meso-2,6-diaminopimeloyl-D-alanyl-D-alanine synthetase (UGMDDS), EC 6.3.2.15
   D-Alanyl-D-alanine + ATP + UDP-N-acetylmuramoyl-L-alanyl-D-gamma-glutamyl-meso-2,6-diaminopimelate => ADP + H+ + phosphate + UDP-N-acetylmuramoyl-L-alanyl-D-glutamyl-meso-2,6-diaminopimeloyl-D-alanyl-D-alanine  (cytosol)

26. phospho-N-acetylmuramoyl-pentapeptide-transferase (meso-2,6-diaminopimelate) (PAPPT3), EC 2.7.8.13
   Undecaprenyl phosphate + UDP-N-acetylmuramoyl-L-alanyl-D-glutamyl-meso-2,6-diaminopimeloyl-D-alanyl-D-alanine => Undecaprenyl-diphospho-N-acetylmuramoyl-L-alanyl-D-glutamyl-meso-2,6-diaminopimeloyl-D-alanyl-D-alanine + UMP  (cytosol)
   Genes: ECP03047778_RS00425

27. UDP-N-acetylglucosamine-N-acetylmuramyl-(pentapeptide)pyrophosphoryl-undecaprenol N-acetylglucosamine transferase (UAGPT3), EC 2.4.1.227
   UDP-N-acetyl-alpha-D-glucosamine(2-) + Undecaprenyl-diphospho-N-acetylmuramoyl-L-alanyl-D-glutamyl-meso-2,6-diaminopimeloyl-D-alanyl-D-alanine => H+ + Undecaprenyl-diphospho-N-acetylmuramoyl-(N-acetylglucosamine)-L-ala-D-glu-meso-2,6-diaminopimeloyl-D-ala-D-ala + UDP  (cytosol)
   Genes: ECP03047778_RS00440

28. glutamine synthetase (uaagmda) (GLNSP3), EC 6.3.1.2
   ATP + Ammonium + Undecaprenyl-diphospho-N-acetylmuramoyl-(N-acetylglucosamine)-L-ala-D-glu-meso-2,6-diaminopimeloyl-D-ala-D-ala => ADP + H+ + phosphate + Undecaprenyl-diphospho-N-acetylmuramoyl-(N-acetylglucosamine)-L-alanyl-D-glutaminyl-meso-2,6-diaminopimeloyl-D-alanyl-D-alanine  (cytosol)
   Genes: ECP03047778_RS20395

29. Peptidoglycan subunit synthesis (PEPGLY)
   Peptidoglycan polymer (n-1 subunits) + H+ + Undecaprenyl-diphospho-N-acetylmuramoyl-(N-acetylglucosamine)-L-ala-D-glu-meso-2,6-diaminopimeloyl-D-ala-D-ala => Peptidoglycan polymer (n subunits) + CO2 + Undecaprenyl diphosphate  (cytosol)
   Genes: ECP03047778_RS00745 or ECP03047778_RS17660

30. undecaprenyl-diphosphatase (UDCPDP), EC 3.6.1.27
   H2O + Undecaprenyl diphosphate => H+ + phosphate + Undecaprenyl phosphate  (cytosol)
   Genes: ECP03047778_RS16155

31. UDP-N-acetylglucosamine:undecaprenylphosphate N-acetylglucosamine -1-phosphate transferase (ACGAMT), EC 2.7.8.33
   UDP-N-acetyl-alpha-D-glucosamine(2-) + Undecaprenyl phosphate => UMP + Undecaprenyl diphospho N-acetyl-glucosamine  (cytosol)
   Genes: ECP03047778_RS19975

32. phospho-N-acetylmuramoyl-pentapeptide-transferase (gamma-glutamate) (PAPPT2), EC 2.7.8.13
   UDP-N-acetylmuramoyl-L-alanyl-gamma-D-glutamyl-L-lysyl-D-alanyl-D-alanine + Undecaprenyl phosphate => Undecaprenyl-diphospho-N-acetylmuramoyl-L-alanyl-gamma-D-glutamyl-L-lysyl-D-alanyl-D-alanine + UMP  (cytosol)
   Genes: ECP03047778_RS00425

33. UDP-N-acetylglucosamine-N-acetylmuramyl-(pentapeptide)pyrophosphoryl-undecaprenol N-acetylglucosamine transferase (UAGPT2), EC 2.4.1.227
   Undecaprenyl-diphospho-N-acetylmuramoyl-L-alanyl-gamma-D-glutamyl-L-lysyl-D-alanyl-D-alanine + UDP-N-acetyl-alpha-D-glucosamine(2-) => H+ + Undecaprenyl-diphospho-N-acetylmuramoyl-(N-acetylglucosamine)-L-alanyl-gamma-D-glutamyl-L-lysyl-D-alanyl-D-alanine + UDP  (cytosol)
   Genes: ECP03047778_RS00440

34. glutamine synthetase (uaaGgla) (GLNSP2), EC 6.3.1.2
   ATP + Ammonium + Undecaprenyl-diphospho-N-acetylmuramoyl-(N-acetylglucosamine)-L-alanyl-gamma-D-glutamyl-L-lysyl-D-alanyl-D-alanine => ADP + H+ + phosphate + Undecaprenyl-diphospho-N-acetylmuramoyl-(N-acetylglucosamine)-L-alanyl-D-isoglutaminyl-L-lysyl-D-alanyl-D-alanine  (cytosol)
   Genes: ECP03047778_RS20395

35. Undecaprenyl diphosphate synthase (UDCPDPS), EC 2.5.1.31
   Farnesyl diphosphate + 8 Isopentenyl diphosphate => 8 Diphosphate + Undecaprenyl diphosphate  (cytosol)
   Genes: ECP03047778_RS00860

36. URFGTT, EC 2.1.1.-
   2-Octaprenyl-6-methoxy-1,4-benzoquinone + S-Adenosyl-L-methionine => 2-Octaprenyl-3-methyl-6-methoxy-1,4-benzoquinone + S-Adenosyl-L-homocysteine + H+  (cytosol)
   Genes: 1116169.3.3924_13.peg